SRR9222316.asm1 (Gibbons-Lab/2021_microbiome_course_data): Glutamate metabolism
Organism: an organism or community that the file does not name
8 reactions and 14 genes.
The model file names no subsystems; reactions are grouped by the subsystem or pathway that their identifiers have in BiGG, VMH, KEGG or MetaCyc, so a group may be only a fragment of its pathway.

1. Glutaminase (GLUNpp), EC 1.4.1.13, 1.4.7.1, 3.5.1.2, 3.5.1.38, 4.3.3.6, 6.3.4.2, 6.3.5.2, 6.3.5.4, 6.3.5.5
   L-Glutamine + H2O -> L-Glutamate + Ammonium  (periplasm)
   Genes: k141_13_7

2. UDP N acetylglucosamine diphosphorylase (UDPACGLP), EC 2.7.7.23
   N-Acetyl-D-glucosamine 1-phosphate + H+ + UTP <-> Diphosphate + UDP-N-acetyl-D-galactosamine  (cytosol)
   Genes: k141_18_7

3. Glutamine synthetase (GLNS), EC 6.3.1.2
   ATP + L-Glutamate + Ammonium -> ADP + L-Glutamine + H+ + Phosphate  (cytosol)
   Genes: k141_13_70

4. Glutaminase (GLUN), EC 1.4.1.13, 1.4.7.1, 3.5.1.2, 3.5.1.38, 4.3.3.6, 6.3.4.2, 6.3.5.2, 6.3.5.4, 6.3.5.5
   L-Glutamine + H2O -> L-Glutamate + Ammonium  (cytosol)
   Genes: k141_13_7 or k141_26_33 or k141_72_35 or k141_72_36 or k141_76_33 or k141_76_89 or (k141_42_15 and k141_42_16)

5. Glutamate dehydrogenase  NAD (GLUDxi), EC 1.4.1.2, 1.4.1.3, 1.4.1.4
   L-Glutamate + H2O + NAD+ <-> 2-Oxoglutarate + H+ + NADH + Ammonium  (cytosol)
   Genes: k141_67_46

6. Glutamate dehydrogenase (NADP) (GLUDy), EC 1.4.1.13, 1.4.1.3, 1.4.1.4
   L-Glutamate + H2O + NADP+ <-> 2-Oxoglutarate + H+ + NADPH + Ammonium  (cytosol)
   Genes: k141_67_188 or k141_67_46

7. Glutamate synthase  NADH2 (GLUSx), EC 1.4.1.14
   2-Oxoglutarate + L-Glutamine + H+ + NADH -> 2 L-Glutamate + NAD+  (cytosol)
   Genes: k141_76_57 or k141_76_7

8. Glutamate synthase (NADPH) (GLUSy), EC 1.4.1.13
   2-Oxoglutarate + L-Glutamine + H+ + NADPH -> 2 L-Glutamate + NADP+  (cytosol)
   Genes: k141_67_188 or k141_76_57

Genes: k141_13_70, k141_67_46, k141_67_188, k141_13_7, k141_26_33, k141_72_35, k141_72_36, k141_76_33, k141_76_89, k141_42_15, k141_42_16, k141_76_57, k141_76_7, k141_18_7